Peptide metabolism in Escherichia coli 2845650
Subsystem of AGORA2 Escherichia coli 2845650, a genome-scale metabolic model of Escherichia coli 2845650, version 2.01. It holds 18 reactions and 10 genes.

1. Hydrolysis of L-alanyl-L-aspartate (ALAASP1c), EC 3.4.11.23
   L-alanyl-L-aspartate + H2O ⇌ L-alanine + L-aspartate  (cytosol)
   Genes: (WP_001018194.1 or EC2845650_RS01980) or EC2845650_RS25365 or EC2845650_RS14955 or EC2845650_RS06210 or EC2845650_RS02350 or EC2845650_RS05650 or (EC2845650_RS15645 or WP_001718669.1) or (EC2845650_RS25800 or EC2845650_RS05650)

2. Hydrolysis of L-alanyl-L-glutamine (ALAGLN1c), EC 3.4.11.23
   L-alanyl-L-glutamine + H2O ⇌ L-alanine + L-glutamine  (cytosol)
   Genes: (EC2845650_RS01980 or WP_001018194.1) or EC2845650_RS25365 or EC2845650_RS14955 or EC2845650_RS06210 or EC2845650_RS02350 or EC2845650_RS05650 or (EC2845650_RS15645 or WP_001718669.1) or (EC2845650_RS05650 or EC2845650_RS25800)

3. Hydrolysis of L-alanyl-L-glutamate (ALAGLU1c), EC 3.4.11.23
   L-alanyl-L-glutamate + H2O ⇌ L-alanine + L-glutamate  (cytosol)
   Genes: (WP_001018194.1 or EC2845650_RS01980) or EC2845650_RS25365 or EC2845650_RS14955 or EC2845650_RS06210 or EC2845650_RS02350 or EC2845650_RS05650 or (EC2845650_RS15645 or WP_001718669.1) or (EC2845650_RS25800 or EC2845650_RS05650)

4. Hydrolysis of L-alanylglycine (ALAGLY1c), EC 3.4.11.23
   L-alanylglycine + H2O ⇌ L-alanine + Glycine  (cytosol)
   Genes: (EC2845650_RS01980 or WP_001018194.1) or EC2845650_RS25365 or EC2845650_RS14955 or EC2845650_RS06210 or EC2845650_RS02350 or EC2845650_RS05650 or (EC2845650_RS15645 or WP_001718669.1) or (EC2845650_RS05650 or EC2845650_RS25800)

5. Hydrolysis of L-alanyl-L-histidine (ALAHIS1c), EC 3.4.11.23
   L-alanyl-L-histidine + H2O ⇌ L-alanine + L-histidine  (cytosol)
   Genes: (WP_001018194.1 or EC2845650_RS01980) or EC2845650_RS25365 or EC2845650_RS14955 or EC2845650_RS06210 or EC2845650_RS02350 or EC2845650_RS05650 or (EC2845650_RS15645 or WP_001718669.1) or (EC2845650_RS05650 or EC2845650_RS25800)

6. Hydrolysis of L-alanyl-L-leucine (ALALEU1c), EC 3.4.11.23
   L-alanyl-L-leucine + H2O ⇌ L-alanine + L-leucine  (cytosol)
   Genes: (EC2845650_RS01980 or WP_001018194.1) or EC2845650_RS25365 or EC2845650_RS14955 or EC2845650_RS06210 or EC2845650_RS02350 or EC2845650_RS05650 or (EC2845650_RS15645 or WP_001718669.1) or (EC2845650_RS25800 or EC2845650_RS05650)

7. Hydrolysis of L-alanyl-L-threonine (ALATHR1c), EC 3.4.11.23
   L-alanyl-L-threonine + H2O ⇌ L-alanine + L-threonine  (cytosol)
   Genes: (WP_001018194.1 or EC2845650_RS01980) or EC2845650_RS25365 or EC2845650_RS14955 or EC2845650_RS06210 or EC2845650_RS02350 or EC2845650_RS05650 or (WP_001718669.1 or EC2845650_RS15645) or (EC2845650_RS25800 or EC2845650_RS05650)

8. Hydrolysis of L-methionyl-L-alanine (METALA1c), EC 3.4.11.23
   H2O + L-methionyl-L-alanine ⇌ L-alanine + L-methionine  (cytosol)
   Genes: (WP_001018194.1 or EC2845650_RS01980) or EC2845650_RS25365 or EC2845650_RS14955 or EC2845650_RS06210 or EC2845650_RS02350 or EC2845650_RS05650 or (WP_001718669.1 or EC2845650_RS15645) or (EC2845650_RS25800 or EC2845650_RS05650)

9. Hydrolysis of Glycyl-L-methionine (GLYMET1c), EC 3.4.11.23
   Glycyl-L-methionine + H2O ⇌ Glycine + L-methionine  (cytosol)
   Genes: (EC2845650_RS01980 or WP_001018194.1) or EC2845650_RS25365 or EC2845650_RS14955 or EC2845650_RS06210 or EC2845650_RS02350 or EC2845650_RS05650 or (EC2845650_RS15645 or WP_001718669.1) or (EC2845650_RS05650 or EC2845650_RS25800)

10. Hydrolysis of Glycyl-L-asparagine (GLYASN1c), EC 3.4.11.23
   Glycyl-L-asparagine + H2O ⇌ L-asparagine + Glycine  (cytosol)
   Genes: (WP_001018194.1 or EC2845650_RS01980) or EC2845650_RS25365 or EC2845650_RS14955 or EC2845650_RS06210 or EC2845650_RS02350 or EC2845650_RS05650 or (WP_001718669.1 or EC2845650_RS15645) or (EC2845650_RS05650 or EC2845650_RS25800)

11. Hydrolysis of Glycyl-L-aspartate (GLYASP1c), EC 3.4.11.23
   Glycyl-L-aspartate + H2O ⇌ L-aspartate + Glycine  (cytosol)
   Genes: (WP_001018194.1 or EC2845650_RS01980) or EC2845650_RS25365 or EC2845650_RS14955 or EC2845650_RS06210 or EC2845650_RS02350 or EC2845650_RS05650 or (WP_001718669.1 or EC2845650_RS15645) or (EC2845650_RS25800 or EC2845650_RS05650)

12. Hydrolysis of Glycyl-L-glutamine (GLYGLN1c), EC 3.4.11.23
   Glycyl-L-glutamine + H2O ⇌ L-glutamine + Glycine  (cytosol)
   Genes: (EC2845650_RS01980 or WP_001018194.1) or EC2845650_RS25365 or EC2845650_RS14955 or EC2845650_RS06210 or EC2845650_RS02350 or EC2845650_RS05650 or (WP_001718669.1 or EC2845650_RS15645) or (EC2845650_RS25800 or EC2845650_RS05650)

13. Hydrolysis of Glycyl-L-glutamate (GLYGLU1c), EC 3.4.11.23
   Glycyl-L-glutamate + H2O ⇌ L-glutamate + Glycine  (cytosol)
   Genes: (WP_001018194.1 or EC2845650_RS01980) or EC2845650_RS25365 or EC2845650_RS14955 or EC2845650_RS06210 or EC2845650_RS02350 or EC2845650_RS05650 or (EC2845650_RS15645 or WP_001718669.1) or (EC2845650_RS05650 or EC2845650_RS25800)

14. Hydrolysis of Glycylleucine (GLYLEUHYDROc), EC 3.4.11.2
   Glycylleucine + H2O ⇌ Glycine + L-leucine  (cytosol)
   Genes: (EC2845650_RS01980 or WP_001018194.1) or EC2845650_RS25365 or EC2845650_RS14955 or EC2845650_RS06210 or EC2845650_RS02350 or EC2845650_RS05650 or (EC2845650_RS15645 or WP_001718669.1) or (EC2845650_RS05650 or EC2845650_RS25800)

15. Hydrolysis of Glycylphenylalanine (GLYPHEHYc), EC 3.4.11.2
   Glycylphenylalanine + H2O ⇌ Glycine + L-phenylalanine  (cytosol)
   Genes: (WP_001018194.1 or EC2845650_RS01980) or EC2845650_RS25365 or EC2845650_RS14955 or EC2845650_RS06210 or EC2845650_RS02350 or EC2845650_RS05650 or (EC2845650_RS15645 or WP_001718669.1) or (EC2845650_RS05650 or EC2845650_RS25800)

16. Hydrolysis of Prolylglycine (GLYPROPRO1c), EC 3.4.13.18
   Glycylproline + H2O ⇌ Glycine + L-proline  (cytosol)
   Genes: (WP_001018194.1 or EC2845650_RS01980) or EC2845650_RS25365 or EC2845650_RS14955 or EC2845650_RS06210 or EC2845650_RS02350 or EC2845650_RS05650 or (WP_001718669.1 or EC2845650_RS15645) or (EC2845650_RS25800 or EC2845650_RS05650)

17. Hydrolysis of Glycyl-L-tyrosine (GLYTYR1c), EC 3.4.11.23
   Glycyl-L-tyrosine + H2O ⇌ Glycine + L-tyrosine  (cytosol)
   Genes: (EC2845650_RS01980 or WP_001018194.1) or EC2845650_RS25365 or EC2845650_RS14955 or EC2845650_RS06210 or EC2845650_RS02350 or EC2845650_RS05650 or (WP_001718669.1 or EC2845650_RS15645) or (EC2845650_RS05650 or EC2845650_RS25800)

18. Gly-Cys aminopeptidase (AMPTASEGC)
   Gly-Cys + H2O → L-cysteine + Glycine  (cytosol)
   Genes: (EC2845650_RS01980 or WP_001018194.1) or EC2845650_RS25365 or EC2845650_RS14955 or EC2845650_RS06210 or EC2845650_RS02350 or EC2845650_RS05650 or (EC2845650_RS15645 or WP_001718669.1) or (EC2845650_RS25800 or EC2845650_RS05650)

Genes: WP_001018194.1, EC2845650_RS01980, EC2845650_RS25365, EC2845650_RS14955, EC2845650_RS06210, EC2845650_RS02350, EC2845650_RS05650, EC2845650_RS15645, WP_001718669.1, EC2845650_RS25800